Fatty acid elongation in Helicobacter pylori (strain F32)
Subsystem of Path2Models BMID000000142523, a genome-scale metabolic model of Helicobacter pylori (strain F32). It holds 1 reaction and 1 gene.
The model assigns no subsystems; reactions are grouped by the KEGG pathway of their KEGG reaction, so a group may be only a fragment of its pathway. Arrows are two-way because the pipeline did not curate directions.

1. butanoyl-CoA:acetyl-CoA C-butanoyltransferase (MNXR343_i), EC 2.3.1.155, 2.3.1.16, 2.3.1.9
   CoA + 3-oxohexanoyl-CoA <-> acetyl-CoA(4-) + butanoyl-CoA  (intracellular)
   Genes: HPF32_0634